One subsystem of TBE6-bin-05 (celawson87/reverseEcology), a genome-scale metabolic model of an organism or community that the file does not name: 9 reactions and 7 genes.
The model file names no subsystems; reactions are grouped by the subsystem or pathway that their identifiers have in BiGG, VMH, KEGG or MetaCyc, so a group may be only a fragment of its pathway.

1. D-erythrose 4-phosphate:NAD+ oxidoreductase, EC 1.2.1.72
   H2O + NAD + D-Erythrose4-phosphate => NADH + 2 H+ + 4-Phosphoerythronate  (cytosol)
   Genes: TBE6-bin-05_CDS_2138

2. ATP:pyridoxal 5'-phosphotransferase, EC 2.7.1.35
   ATP + Pyridoxal <=> ADP + Pyridoxal phosphate + H+  (cytosol)
   Genes: TBE6-bin-05_CDS_2728

3. O-Phospho-4-hydroxy-L-threonine phospho-lyase (adding water), EC 4.2.3.1
   H2O + 4-(Phosphonooxy)-threonine => Phosphate + 4-Hydroxy-L-threonine  (cytosol)
   Genes: TBE6-bin-05_CDS_2729

4. ATP pyridoxine 5 phosphotransferase, EC 2.7.1.-, 2.7.1.35
   ATP + Pyridoxol <=> ADP + H+ + Pyridoxine phosphate  (cytosol)
   Genes: TBE6-bin-05_CDS_2728

5. Pyridoxine 5-phosphate:oxygen oxidoreductase (deaminating), EC 1.4.3.5
   O2 + Pyridoxine phosphate => Pyridoxal phosphate + H2O2  (cytosol)
   Genes: TBE6-bin-05_CDS_2624

6. ATP:pyridoxal 5'-phosphotransferase, EC 2.7.1.35
   ATP + PM <=> ADP + H+ + Pyridoxamine phosphate  (cytosol)
   Genes: TBE6-bin-05_CDS_2728

7. Pyridoxamine-5'-phosphate:oxygen oxidoreductase (deaminating), EC 1.4.3.5
   H2O + O2 + Pyridoxamine phosphate => NH3 + Pyridoxal phosphate + H2O2  (cytosol)
   Genes: TBE6-bin-05_CDS_2624

8. Pyridoxal 5 phosphate synthase
   L-Glutamine + Glyceraldehyde3-phosphate + D-Ribulose5-phosphate => 3 H2O + Phosphate + Pyridoxal phosphate + L-Glutamate + H+  (cytosol)
   Genes: TBE6-bin-05_CDS_2846 or TBE6-bin-05_CDS_2847

9. O-Phospho-4-hydroxy-L-threonine:2-oxoglutarate aminotransferase, EC 2.6.1.52
   2-Oxoglutarate + 4-(Phosphonooxy)-threonine <=> L-Glutamate + 2-Oxo-3-hydroxy-4-phosphobutanoate  (cytosol)
   Genes: TBE6-bin-05_CDS_2623

Subsystem: Vitamin B6 metabolism